CoA synthesis in Campylobacter hominis ATCC BAA-381
Subsystem of AGORA 1.03 Campylobacter hominis ATCC BAA-381, a genome-scale metabolic model of Campylobacter hominis ATCC BAA-381. It holds 10 reactions and 8 genes.

- apoprotein + CoA → acyl carrier protein + H+ + adenosine 3,5-bismonophosphate(4-) in the cytosol. acyl-carrier protein synthase (EC 2.7.8.7), encoded by 6666666.58932.peg.1414.
- 3-methyl-2-oxobutanoate + H2O + 5,10-Methylenetetrahydrofolate → 2-Dehydropantoate + 5,6,7,8-Tetrahydrofolate in the cytosol. 3-methyl-2-oxobutanoate hydroxymethyltransferase (EC 2.1.2.11), encoded by 6666666.58932.peg.736.
- 2-Dehydropantoate + H+ + NADPH ⇌ NADP+ + (R)-Pantoate in the cytosol. 2 dehydropantoate 2 reductase, encoded by 6666666.58932.peg.375.
- beta-alanine + ATP + (R)-Pantoate → AMP + H+ + (R)-Pantothenate + Diphosphate in the cytosol. pantothenate synthase (EC 6.3.2.1), encoded by 6666666.58932.peg.502.
- ATP + (R)-Pantothenate → D-4-Phosphopantothenate + ADP + H+ in the cytosol. Pantothenate Kinase (EC 2.7.1.33), encoded by 6666666.58932.peg.1610.
- D-4-Phosphopantothenate + ATP + L-cysteine → N-((R)-4-Phosphopantothenoyl)-L-cysteine + AMP + H+ + Diphosphate in the cytosol. Phosphopantothenate-Cysteine Ligase (EC 6.3.2, 6.3.2.5), encoded by 6666666.58932.peg.964.
- N-((R)-4-Phosphopantothenoyl)-L-cysteine + H+ → CO2 + Pantetheine 4-phosphate in the cytosol. Phosphopantothenoylcysteine Decarboxylase (EC 4.1.1.36), encoded by 6666666.58932.peg.964 and 6666666.58932.peg.964.
- ATP + H+ + Pantetheine 4-phosphate → Dephospho-CoA + Diphosphate in the cytosol. Phosphopantetheine Adenylyltransferase (Ec 2.7.7.3), encoded by 6666666.58932.peg.918.
- ATP + Dephospho-CoA → ADP + CoA + H+ in the cytosol. Dephospho Coenzyme A Kinase (EC 2.7.1.24), encoded by 6666666.58932.peg.109.
- D-4-Phosphopantothenate + CTP + L-cysteine → N-((R)-4-Phosphopantothenoyl)-L-cysteine + CMP + H+ + Diphosphate in the cytosol. (R)-4-Phosphopantothenate:L-Cysteine Ligase Ec:6.3.2.5, encoded by 6666666.58932.peg.964.